iCW773_rgly (kaistsystemsbiology/MEResource): Transport, Outer Membrane Porin
Organism: an organism or community that the file does not name
62 reactions and 14 genes.
The model file names no subsystems; reactions are grouped by the subsystem or pathway that their identifiers have in BiGG, VMH, KEGG or MetaCyc, so a group may be only a fragment of its pathway.

1. meso-2,6-Diaminoheptanedioate transport via diffusion
   meso-2,6-Diaminoheptanedioate [extracellular] <=> meso-2,6-Diaminoheptanedioate [cytoplasm]

2. 3AMP transport via diffusion
   3'-AMP [extracellular] <=> 3'-AMP [cytoplasm]

3. 3CMP transport via diffusion
   3'-cmp [extracellular] <=> 3'-cmp [cytoplasm]

4. 3GMP transport via diffusion
   3'-GMP [extracellular] <=> 3'-GMP [cytoplasm]

5. 3UMP transport via diffusion
   3'-UMP [extracellular] <=> 3'-UMP [cytoplasm]

6. 4-aminobutyrate transport via diffusion
   4-Aminobutanoate [extracellular] <=> 4-Aminobutanoate [cytoplasm]
   Genes: cg1165 [g712]

7. acetoacetate transport via diffusion
   Acetoacetate [extracellular] <=> Acetoacetate [cytoplasm]
   Genes: cg0592 [g713] or cg0593 [g714]

8. N-acetyl-D-glucosamine 1-phosphate transport via diffusion
   N-Acetyl-D-glucosamine 1-phosphate [extracellular] <=> N-Acetyl-D-glucosamine 1-phosphate [cytoplasm]

9. N-Acetyl-D-glucosamine transport via diffusion
   N-Acetyl-D-glucosamine [extracellular] <=> N-Acetyl-D-glucosamine [cytoplasm]

10. N-acetyl-D-mannosamine transport via diffusion
   N-Acetyl-D-mannosamine [extracellular] <=> N-Acetyl-D-mannosamine [cytoplasm]

11. O-Acetyl-L-serine transport via diffusion
   O-Acetyl-L-serine [extracellular] <=> O-Acetyl-L-serine [cytoplasm]

12. D-alanyl-D-alanine (DalaDala) transport via diffusion
   D-Alanyl-D-alanine [extracellular] <=> D-Alanyl-D-alanine [cytoplasm]

13. L-alanine transport via diffusion
   L-Alanine [extracellular] <=> L-Alanine [cytoplasm]

14. AMP transport via diffusion
   AMP [extracellular] <=> AMP [cytoplasm]

15. beta-alanine transport via diffusion
   beta-Alanine [extracellular] <=> beta-Alanine [cytoplasm]

16. L-Cysteinylglycine transport via diffusion
   Cys-Gly [extracellular] <=> Cys-Gly [cytoplasm]

17. citrate transport via diffusion
   Citrate [extracellular] <=> Citrate [cytoplasm]

18. copper (Cu+1) transport via diffusion
   Cu+ [extracellular] <=> Cu+ [cytoplasm]

19. Cyanide transport via diffusion
   Hydrogen cyanide [extracellular] <=> Hydrogen cyanide [cytoplasm]

20. D-Alanine transport via diffusion
   D-Alanine [extracellular] <=> D-Alanine [cytoplasm]

21. dAMP transport via diffusion
   dAMP [extracellular] <=> dAMP [cytoplasm]

22. dCMP transport via diffusion
   dCMP [extracellular] <=> dCMP [cytoplasm]

23. dGMP transport via diffusion
   dGMP [extracellular] <=> dGMP [cytoplasm]

24. deoxyguanosine transport via diffusion
   Deoxyguanosine [extracellular] <=> Deoxyguanosine [cytoplasm]

25. dIMP transport via diffusion
   dIMP [extracellular] <=> dIMP [cytoplasm]

26. deoxyinosine transport via diffusion
   Deoxyinosine [extracellular] <=> Deoxyinosine [cytoplasm]

27. Dimethyl sulfoxide transport via diffusion
   Dimethyl sulfoxide [extracellular] <=> Dimethyl sulfoxide [cytoplasm]

28. Dimethyl sulfide transport via diffusion
   Dimethyl sulfide [extracellular] <=> Dimethyl sulfide [cytoplasm]

29. dTMP transport via diffusion
   dTMP [extracellular] <=> dTMP [cytoplasm]

30. dUMP transport via diffusion
   dUMP [extracellular] <=> dUMP [cytoplasm]

31. ethanolamine transport via diffusion (extracellular)
   Ethanolamine [extracellular] <=> Ethanolamine [cytoplasm]

32. fructose 6-phosphate transport via diffusion
   D-Fructose 6-phosphate [extracellular] <=> D-Fructose 6-phosphate [cytoplasm]

33. iron (III) transport via diffusion
   Fe3+ [extracellular] <=> Fe3+ [cytoplasm]

34. D-fructose transport via diffusion
   D-Fructose [extracellular] <=> D-Fructose [cytoplasm]

35. Fumarate transport via diffusion
   Fumarate [extracellular] <=> Fumarate [cytoplasm]

36. D-glucose 1-phosphate transport via diffusion
   D-Glucose 1-phosphate [extracellular] <=> D-Glucose 1-phosphate [cytoplasm]

37. glycero-3-phosphoethanolamine transport via diffusion
   sn-Glycero-3-phosphoethanolamine [extracellular] <=> sn-Glycero-3-phosphoethanolamine [cytoplasm]

38. glycerophoglycerol transport via diffusion
   Glycerophosphoglycerol [extracellular] <=> Glycerophosphoglycerol [cytoplasm]

39. glycero-3-phospho-1-inositol transport via diffusion
   sn-Glycero-3-phospho-1-inositol [extracellular] <=> sn-Glycero-3-phospho-1-inositol [cytoplasm]

40. glycerophosphserine transport via diffusion
   Glycerophosphoserine [extracellular] <=> Glycerophosphoserine [cytoplasm]

41. glucose 6-phosphate transport via diffusion
   D-Glucose 6-phosphate [extracellular] <=> D-Glucose 6-phosphate [cytoplasm]

42. D-galactose 1-phosphate transport via diffusion
   alpha-D-Galactose 1-phosphate [extracellular] <=> alpha-D-Galactose 1-phosphate [cytoplasm]

43. D-glucosamine 6-phosphate transport via diffusion
   D-Glucosamine 6-phosphate [extracellular] <=> D-Glucosamine 6-phosphate [cytoplasm]

44. D-glucosamine transport via diffusion
   D-Glucosamine [extracellular] <=> D-Glucosamine [cytoplasm]

45. D-glucuronate 1-phosphate transport via diffusion
   D-Glucuronate 1-phosphate [extracellular] <=> D-Glucuronate 1-phosphate [cytoplasm]

46. L-glutamate transport via diffusion
   L-Glutamate [extracellular] <=> L-Glutamate [cytoplasm]

47. Glycerol-3-phosphate transport via diffusion
   Glycerol 3-phosphate [extracellular] <=> Glycerol 3-phosphate [cytoplasm]

48. Glycine transport via diffusion
   Glycine [extracellular] <=> Glycine [cytoplasm]

49. GMP transport via diffusion
   GMP [extracellular] <=> GMP [cytoplasm]

50. guanosine transport via diffusion
   Guanosine [extracellular] <=> Guanosine [cytoplasm]

51. glutathione transport via diffusion
   Reduced glutathione [extracellular] <=> Reduced glutathione [cytoplasm]

52. h2s transport via diffusion
   Hydrogen sulfide [extracellular] <=> Hydrogen sulfide [cytoplasm]

53. L-homoserine transport via diffusion
   L-Homoserine [extracellular] <=> L-Homoserine [cytoplasm]

54. sodium transport via diffusion
   Sodium [extracellular] <=> Sodium [cytoplasm]

55. nitrate transport via diffusion
   Nitrate [extracellular] <=> Nitrate [cytoplasm]
   Genes: cg1438 [g734] or cg1440 [g735] or cg1441 [g736] or cg1454 [g737]

56. nitric oxide transport via diffusion
   Nitric oxide [extracellular] <=> Nitric oxide [cytoplasm]

57. superoxide anion transport via diffusion
   Superoxide anion [extracellular] <=> Superoxide anion [cytoplasm]

58. phospho-L-serine transport via diffusion
   O-Phospho-L-serine [extracellular] <=> O-Phospho-L-serine [cytoplasm]
   Genes: cg0356 [g745] or cg0665 [g746] or cg0998 [g747] or cg1243 [g748]

59. Ribose 5-phosphate transport via diffusion
   alpha-D-Ribose 5-phosphate [extracellular] <=> alpha-D-Ribose 5-phosphate [cytoplasm]
   Genes: cg1088 [g749] or cg1089 [g750]

60. L-xylulose transport via diffusion
   L-Xylulose [extracellular] <=> L-Xylulose [cytoplasm]
   Genes: cg1412 [g726]

61. Formate transport to extracellular
   Formate [cytoplasm] => Formate [extracellular] Closed in the default model.

62. L-aspartate transport to extracellular
   L-Aspartate [cytoplasm] => L-Aspartate [extracellular] Closed in the default model.